AGORA2 Bacillus cereus VD166: ROS detoxification
Organism: Bacillus cereus VD166
3 reactions and 24 genes.

reaction | equation | compartment | EC | gene rule | PMID
SPODM: Superoxide Dismutase | 2 H+ + 2 superoxide -> Hydrogen peroxide + O2 | cytosol | 1.15.1.1 | (IK9_RS03100 or IK9_RS23195) or IK9_RS16945 or IK9_RS20650 | -
THIORDXi: hydrogen peroxide reductase (thioredoxin) | Hydrogen peroxide + Reduced thioredoxin -> 2 H2O + Oxidized thioredoxin | cytosol | 1.11.1.7 | WP_000448615.1 or IK9_RS24270 or IK9_RS17370 or IK9_RS13855 or IK9_RS13325 or IK9_RS21065 or IK9_RS28275 or WP_000841307.1 or WP_001053292.1 or WP_000634884.1 or IK9_RS01930 or IK9_RS20310 | -
r0010: Hydrogen-Peroxide:Hydrogen-Peroxide Oxidoreductase Ec:1.11.1.6 | 2 Hydrogen peroxide -> 2 H2O + O2 | cytosol | 1.11.1.6 | (IK9_RS18505 or IK9_RS09880 or IK9_RS00645 or WP_001003610.1 or IK9_RS00640 or WP_000348758.1 or WP_001069177.1 or IK9_RS19885) or (IK9_RS00640 or WP_001069177.1 or WP_000348758.1 or IK9_RS19885 or IK9_RS18505 or IK9_RS09880 or IK9_RS00645 or WP_001003610.1) | -

Genes: IK9_RS03100, IK9_RS23195, IK9_RS16945, IK9_RS20650, WP_000448615.1, IK9_RS24270, IK9_RS17370, IK9_RS13855, IK9_RS13325, IK9_RS21065, IK9_RS28275, WP_000841307.1, WP_001053292.1, WP_000634884.1, IK9_RS01930, IK9_RS20310, IK9_RS18505, IK9_RS09880, IK9_RS00645, WP_001003610.1, IK9_RS00640, WP_000348758.1, WP_001069177.1, IK9_RS19885